One subsystem of Path2Models BMID000000141197, a genome-scale metabolic model of Asticcacaulis excentricus (strain ATCC 15261 / DSM 4724 / VKM B-1370 / CB 48): 2 reactions and 4 genes.
The model assigns no subsystems; reactions are grouped by the KEGG pathway of their KEGG reaction, so a group may be only a fragment of its pathway. Arrows are two-way because the pipeline did not curate directions.

- 2-oxoglutarate + L-tyrosine zwitterion <=> 3-(4-hydroxyphenyl)pyruvate + L-glutamate in the intracellular. L-tyrosine:2-oxoglutarate aminotransferase (EC 2.6.1.1, 2.6.1.5, 2.6.1.57, 2.6.1.9), encoded by Astex_0865 or Astex_0491 or Astex_3299 or MetaCyc_GJ7A_3355_MONOMER.
- H(+) + H2O + dioxygen + L-tyrosine zwitterion <=> H(+) + NH4(+) + 3-(4-hydroxyphenyl)pyruvate + hydrogen peroxide in the intracellular. L-Tyrosine:oxygen oxidoreductase (deaminating) (EC 1.4.3.2), encoded by Astex_0491 or Astex_0865 or Astex_3299.

Subsystem: Isoquinoline alkaloid biosynthesis